One subsystem of R_gnavus (DriesClose/Validation-PaRMMoSaHN), a genome-scale metabolic model of an organism or community that the file does not name: 3 reactions and 1 gene.

reaction | equation | compartment | EC | gene rule | PMID
L-Glutamate:ammonia ligase (ADP-forming) | NH3 + ATP + L-Glutamate → Phosphate + H+ + ADP + L-Glutamine | cytosol | 6.3.1.2 | BPNJPA_12840 | -
glutamine synthetase, putative | NH3 + ATP + Undecaprenyl-diphospho-N-acetylmuramoyl-(N-acetylglucosamine)-L-alanyl-D-glutamyl-L-lysyl-D-alanyl-D-alanine → Phosphate + H+ + ADP + Undecaprenyl-diphospho-N-acetylmuramoyl-(N-acetylglucosamine)-L-alanyl-D-glutaminyl-L-lysyl-D-alanyl-D-alanine | cytosol | 6.3.1.2 | BPNJPA_12840 | -
glutamine synthetase, putative | NH3 + ATP + Undecaprenyl-diphospho-N-acetylmuramoyl--N-acetylglucosamine-L-ala-D-glu-meso-2-6-diaminopimeloyl-D-ala-D-ala → Phosphate + H+ + ADP + Undecaprenyl-diphospho-N-acetylmuramoyl-(N-acetylglucosamine)-L-alanyl-D-glutaminyl-meso-2,6-diaminopimeloyl-D-alanyl-D-alanine | cytosol | 6.3.1.2 | BPNJPA_12840 | -

Subsystem: L-aspartate degradation III (anaerobic)